AGORA2 Cutibacterium acnes HL086PA1: Flavonoid, isoflavonoid, and polyphenol metabolism
Organism: Cutibacterium acnes HL086PA1
18 reactions and 19 genes.

1. S-Adenosyl-L-methionine:zymosterol C-methyltransferase
   S-Adenosyl-L-methionine + zymosterol ⇌ S-Adenosyl-L-homocysteine + Fecosterol + H+  (cytosol)
   Genes: HMPREF9591_RS00035 or WP_002516154.1

2. S-Adenosyl-L-methionine: Cycloartenol Methyltransferase
   S-Adenosyl-L-methionine + Cycloartenol ⇌ 24-Methylenecycloartanol + S-Adenosyl-L-homocysteine + H+  (cytosol)
   Genes: WP_002516154.1 or HMPREF9591_RS00035

3. Deoxylimonate A-ring-lactonohydrolase
   Deoxylimonate + H2O ⇌ Deoxylimononic acid D-ring-lactone + H+  (cytosol)
   Genes: HMPREF9591_RS01430 or WP_075260377.1 or HMPREF9591_RS05330 or HMPREF9591_RS05325 or WP_002515422.1 or WP_002518388.1

4. Gamma-Coniceine reductase
   gamma-Coniceine + NADPH ⇌ Coniine + NADP+  (cytosol)
   Genes: WP_002535624.1

5. hydroxycinnamoyl-CoA:anthocyanidin 3,5-diglucoside 5-O-glucoside-6-O-hydroxycinnamoyltransferase
   Caffeoyl-CoA + Pelargonidin 3,5-di-beta-D-glucoside ⇌ CoA + H+ + Pelargonidin 3-glucoside 5-caffeoylglucoside  (cytosol)
   Genes: HMPREF9591_RS03820 or HMPREF9591_RS09810

6. hydroxycinnamoyl-CoA:anthocyanidin 3,5-diglucoside 5-O-glucoside-6-O-hydroxycinnamoyltransferase
   Caffeoyl-CoA + Delphinidin 3,5-diglucoside ⇌ CoA + Delphinidin 3-glucoside 5-caffoyl-glucoside + H+  (cytosol)
   Genes: HMPREF9591_RS09810 or HMPREF9591_RS03820

7. hydroxycinnamoyl-CoA:anthocyanidin 3,5-diglucoside 5-O-glucoside-6-O-hydroxycinnamoyltransferase
   4-coumaroyl-CoA(4-) + Pelargonidin 3,5-di-beta-D-glucoside ⇌ Pelargonidin 3-O-beta-D-glucoside 5-O-(6-coumaroyl-beta-D-glucoside) + CoA  (cytosol)
   Genes: HMPREF9591_RS09810 or HMPREF9591_RS03820

8. hydroxycinnamoyl-CoA:anthocyanidin 3,5-diglucoside 5-O-glucoside-6-O-hydroxycinnamoyltransferase
   4-coumaroyl-CoA(4-) + Delphinidin 3,5-diglucoside ⇌ Delphinidin 3-O-beta-D-glucoside 5-O-(6-coumaroyl-beta-D-glucoside) + CoA  (cytosol)
   Genes: HMPREF9591_RS09810 or HMPREF9591_RS03820

9. hydroxycinnamoyl-CoA:anthocyanidin 3,5-diglucoside 5-O-glucoside-6-O-hydroxycinnamoyltransferase
   Caffeoyl-CoA + Cyanin ⇌ Cyanidin 3-glucoside 5-caffeoylglucoside + CoA + H+  (cytosol)
   Genes: HMPREF9591_RS03820 or HMPREF9591_RS09810

10. hydroxycinnamoyl-CoA:anthocyanidin 3,5-diglucoside 5-O-glucoside-6-O-hydroxycinnamoyltransferase
   4-coumaroyl-CoA(4-) + Cyanin ⇌ Cyanidin 3-O-beta-D-glucoside 5-O-(6-coumaroyl-beta-D-glucoside) + CoA  (cytosol)
   Genes: HMPREF9591_RS09810 or HMPREF9591_RS03820

11. 2-hydroxy-2,3-dihydrodaidzein:NADP+ 2-oxidoreductase
   2-Hydroxydihydrodaidzein + NADP+ ⇌ 2-Hydroxydaidzein + H+ + NADPH  (cytosol)
   Genes: WP_002515063.1

12. Malonyl-CoA:anthranilate N-malonyltransferase
   anthranilate + Malonyl-CoA ⇌ CoA + N-Malonylanthranilate  (cytosol)
   Genes: WP_002515195.1 or HMPREF9591_RS05150

13. (R)-mandelate:NAD+ 2-oxidoreductase
   NAD+ + (R)-Mandelate ⇌ Benzoylformate + H+ + NADH  (cytosol)
   Genes: WP_011183651.1 or HMPREF9591_RS10810

14. (R)-(+)-Citronellal:NAD+ Oxidoreductase
   H2O + NAD+ + (R)-(+)-Citronellal ⇌ Citronellate + 2 H+ + NADH  (cytosol)
   Genes: WP_011183651.1 or HMPREF9591_RS10810

15. (S)-(-)-Citronellal:NAD+ Oxidoreductase
   H2O + NAD+ + (S)-3,7-Dimethyloct-6-enal ⇌ Citronellate + 2 H+ + NADH  (cytosol)
   Genes: WP_011183651.1 or HMPREF9591_RS10810

16. UDPglucose:gibberellin 2-O-beta-D-glucosyltransferase
   Gibberellin 3 + UDPglucose ⇌ Gibberellin 2-O-beta-D-glucoside + H+ + UDP  (cytosol)
   Genes: WP_002517750.1

17. violaxanthin-neoxanthin isomerase (epoxide-opening)
   Violaxanthin ⇌ Neoxanthin  (cytosol)
   Genes: HMPREF9591_RS10600 or WP_002517204.1

18. violaxanthin-neoxanthin isomerase (epoxide-opening)
   9-cis-Neoxanthin ⇌ 9-cis-Violaxanthin  (cytosol)
   Genes: HMPREF9591_RS10600 or WP_002517204.1